Heme synthesis in Escherichia coli 2871950
Subsystem of AGORA2 Escherichia coli 2871950, a genome-scale metabolic model of Escherichia coli 2871950, version 2.01. It holds 9 reactions and 11 genes.

1. Ferrochelatase, Cytosol (FCLTc)
   Fe2+ + Protoporphyrin => 2 H+ + Protoheme  (cytosol)
   Genes: EC2871950_RS02460
   MetaNetX MNXR70157

2. Heme O synthase (HEMEOS), EC 2.5.1.-
   Farnesyl diphosphate + H2O + Protoheme => Heme O + Diphosphate  (cytosol)
   Genes: EC2871950_RS02220
   MetaNetX MNXR83103

3. glutamate-1-semialdehyde aminotransferase (G1SAT), EC 5.4.3.8
   L-Glutamate 1-semialdehyde <=> 5-Amino-4-oxopentanoate  (cytosol)
   Genes: EC2871950_RS00730
   MetaNetX MNXR2422

4. Porphobilinogen Synthase (PPBNGS), EC 4.2.1.24
   2 5-Amino-4-oxopentanoate => 2 H2O + H+ + Porphobilinogen  (cytosol)
   Genes: EC2871950_RS01930
   Rhea 24067; KEGG R00036; MetaNetX MNXR103095

5. Hydroxymethylbilane Synthase (HMBS), EC 2.5.1.61, 4.3.1.8
   H2O + 4 Porphobilinogen => Hydroxymethylbilane + 4 Ammonium  (cytosol)
   Genes: EC2871950_RS21730
   Rhea 13188; KEGG R00084; MetaNetX MNXR100658

6. Uroporphyrinogen-Iii Synthase (UPP3S), EC 4.2.1.75
   Hydroxymethylbilane => H2O + Uroporphyrinogen III  (cytosol)
   Genes: (EC2871950_RS21725 or WP_000026049.1) or (EC2871950_RS01770 or WP_001275859.1)
   KEGG R03165; MetaNetX MNXR105139

7. Uroporphyrinogen Decarboxylase (Uroporphyrinogen Iii) (UPPDC1), EC 4.1.1.37
   4 H+ + Uroporphyrinogen III => 4 CO2 + Coproporphyrinogen III  (cytosol)
   Genes: EC2871950_RS22705
   KEGG R03197; MetaNetX MNXR105140

8. Coproporphyrinogen Oxidase (O2 Required) (CPPPGO), EC 1.3.3.3
   Coproporphyrinogen III + 2 H+ + O2 => 2 CO2 + 2 H2O + Protoporphyrinogen IX  (cytosol)
   Genes: EC2871950_RS13925
   Rhea 18260; KEGG R03220; MetaNetX MNXR96880

9. uroporphyrinogen decarboxylase (uroporphyrinogen I) (UPPDC2b), EC 4.1.1.37
   UroporphyrinogenI + 4 H+ => 4 CO2 + Coproporphyrinogen I  (cytosol)
   Genes: EC2871950_RS22705
   MetaNetX MNXR5289

Genes: EC2871950_RS13925, EC2871950_RS02460, EC2871950_RS00730, EC2871950_RS02220, EC2871950_RS21730, EC2871950_RS01930, EC2871950_RS21725, WP_000026049.1, EC2871950_RS01770, WP_001275859.1, EC2871950_RS22705